Bifidobacterium_18 (cgj-tang/MAMBO_MCMC_run): D-Glutamine and D-glutamate metabolism
Organism: an organism or community that the file does not name
3 reactions and 3 genes.
The model file names no subsystems; reactions are grouped by the subsystem or pathway that their identifiers have in BiGG, VMH, KEGG or MetaCyc, so a group may be only a fragment of its pathway.

reaction | equation | compartment | EC | gene rule | PMID
L-Glutamate racemase | L-Glutamate <=> D-Glutamate | cytosol_0 | 5.1.1.3 | kb|g.3517.peg.47 | -
UDP-N-acetylmuramoyl-L-alanine:D-glutamate ligase(ADP-forming) | ATP + D-Glutamate + UDP-N-acetylmuramoyl-L-alanine => ADP + Phosphate + H+ + UDP-N-acetylmuramoyl-L-alanyl-D-glutamate | cytosol_0 | 6.3.2.9 | kb|g.3517.peg.412 | -
UDP-N-acetylmuramate:L-alanine ligase (ADP-forming) | ATP + L-Alanine + UDP-MurNAc => ADP + Phosphate + H+ + UDP-N-acetylmuramoyl-L-alanine | cytosol_0 | 6.3.2.8 | kb|g.3517.peg.19 | -